# De Novo Triacylglycerol Biosynthesis TG(i-19:0/a-25:0/21:0) (SMP0147424, PW149093)

Organism: Mus musculus
Category: Metabolite Pathway / Metabolic
Propagated by homology from PW040617

## Summary
A triglyceride (TG, triacylglycerol, TAG, or triacylglyceride) is an ester derived from glycerol and three fatty acids. Triglycerides are the main constituents of body fat in humans and other animals, as well as vegetable fat. They are also present in the blood to enable the bidirectional transference of adipose fat and blood glucose from the liver, and are a major component of human skin oils. (Wikipedia) De novo biosynthesis of triglycerides is also known as the phosphatidic acid pathway, and it is mainly associated with the liver and adipose tissue. All membrane-localized enzymes are coloured dark green in the image. First, dihydroxyacetone phosphate (or glycerone phosphate) from glycolysis is used by the cytosolic enzyme glycerol-3-phosphate dehydrogenase [NAD(+)] to synthesize sn-glycerol 3-phosphate. Second, the mitochondrial outer membrane enzyme glycerol-3-phosphate acyltransferase esterifies an acyl-group to the sn-1 position of sn-glycerol 3-phosphate to form 1-acyl-sn-glycerol 3-phosphate (lysophosphatidic acid or LPA). The next three steps are localized to the endoplasmic reticulum membrane. The enzyme 1-acyl-sn-glycerol-3-phosphate acyltransferase converts LPA into phosphatidic acid (1,2-diacyl-sn-glycerol 3-phosphate) by esterifying an acyl-group to the sn-2 position of the glycerol backbone. Next, magnesium-dependent phosphatidate phosphatase catalyzes the conversion of phosphatidic acid into diacylglycerol. Last, the enzyme diacylglycerol O-acyltransferase synthesizes triacylglycerol from diacylglycerol and a fatty acyl-CoA.

## Reactions among these elements
1. Dihydroxyacetone phosphate + NADH => Glycerol 3-phosphate + NAD; enzyme: Glycerol-3-phosphate dehydrogenase [NAD(+)], cytoplasmic (Gpd1)
2. Isononadecanoyl-CoA + Glycerol 3-phosphate => Coenzyme A + LysoPA(i-19:0/0:0); enzyme: Glycerol-3-phosphate acyltransferase (Gpam), glycerol-3-phosphate acyltransferase
3. LysoPA(i-19:0/0:0) + Anteisopentacosanoyl-CoA => Coenzyme A + PA(i-19:0/a-25:0); enzyme: 1-Acyl-sn-glycerol-3-phosphate acyltransferase
4. PA(i-19:0/a-25:0) + Water => DG(i-19:0/a-25:0/0:0) + Phosphate; enzyme: Phosphatidate phosphatase
5. DG(i-19:0/a-25:0/0:0) + Heneicosanoyl-CoA => TG(i-19:0/a-25:0/21:0) + Coenzyme A; enzyme: Diacylglycerol O-acyltransferase

## Proteins
Glycerol-3-phosphate dehydrogenase [NAD(+)], cytoplasmic (Gpd1, P13707)

## Metabolites
Anteisopentacosanoyl-CoA; Coenzyme A; DG(i-19:0/a-25:0/0:0); Dihydroxyacetone phosphate; Glycerol 3-phosphate; Heneicosanoyl-CoA; Hydrogen Ion; Isononadecanoyl-CoA; LysoPA(i-19:0/0:0); NAD; NADH; PA(i-19:0/a-25:0); Phosphate; TG(i-19:0/a-25:0/21:0); Water

## References
PMID 3027100, PMID 3755721, PMID 3015943, PMID 1721057, PMID 16682971, PMID 16141072, PMID 9299423, PMID 14656967, PMID 15367102, PMID 11792863, PMID 11138012, PMID 9789033